One subsystem of Sphingomonas_sp_MAG_01_testmultiplegenomes (TheMEMOLab/SalmonMicrobialGenomeAtlas_SMGA), a genome-scale metabolic model of an organism or community that the file does not name: 8 reactions and 14 genes.

1. Alanine dehydrogenase (EC 1.4.1.1)
   L-alanine + H2O + NAD+ ⇌ H+ + NADH + Ammonium + Pyruvate  (cytosol)
   Genes: Sphingomonas_sp._MAG_01__testmultiplegenomes.RAST.CDS.258 or Sphingomonas_sp._MAG_01__testmultiplegenomes.RAST.CDS.371

2. Alanine Racemase, EC 5.1.1.1
   L-alanine ⇌ D-alanine  (cytosol)
   Genes: Sphingomonas_sp._MAG_01__testmultiplegenomes.RAST.CDS.32

3. D-alanine--D-alanine ligase (EC 6.3.2.4)
   2 D-alanine + ATP → ADP + D-Alanyl-D-alanine + H+ + phosphate  (cytosol)
   Genes: Sphingomonas_sp._MAG_01__testmultiplegenomes.RAST.CDS.3926

4. D-Amino acid dehydrogenase, EC 1.4.99.1
   D-alanine + FAD + H2O → FADH2 + Ammonium + Pyruvate  (cytosol)
   Genes: Sphingomonas_sp._MAG_01__testmultiplegenomes.RAST.CDS.3750

5. Argininosuccinate Synthase, EC 6.3.4.5
   L-aspartate + ATP + L-citrulline → AMP + N(omega)-(L-Arginino)succinate + H+ + Diphosphate  (cytosol)
   Genes: Sphingomonas_sp._MAG_01__testmultiplegenomes.RAST.CDS.3957 or Sphingomonas_sp._MAG_01__testmultiplegenomes.RAST.CDS.3958

6. Argininosuccinate Lyase, EC 4.3.2.1
   N(omega)-(L-Arginino)succinate ⇌ L-arginine + Fumarate  (cytosol)
   Genes: Sphingomonas_sp._MAG_01__testmultiplegenomes.RAST.CDS.1509

7. Asparagine Synthase (Glutamine-Hydrolysing), EC 6.3.5.4
   L-aspartate + ATP + L-glutamine + H2O → AMP + L-asparagine + L-glutamate + H+ + Diphosphate  (cytosol)
   Genes: Sphingomonas_sp._MAG_01__testmultiplegenomes.RAST.CDS.113 or Sphingomonas_sp._MAG_01__testmultiplegenomes.RAST.CDS.387

8. Aspartate Transaminase, EC 2.6.1.1
   2-Oxoglutarate + L-aspartate ⇌ L-glutamate + Oxaloacetate  (cytosol)
   Genes: Sphingomonas_sp._MAG_01__testmultiplegenomes.RAST.CDS.1649 or (Sphingomonas_sp._MAG_01__testmultiplegenomes.RAST.CDS.3625 or Sphingomonas_sp._MAG_01__testmultiplegenomes.RAST.CDS.1601 or Sphingomonas_sp._MAG_01__testmultiplegenomes.RAST.CDS.1272)

Genes: Sphingomonas_sp._MAG_01__testmultiplegenomes.RAST.CDS.3926, Sphingomonas_sp._MAG_01__testmultiplegenomes.RAST.CDS.258, Sphingomonas_sp._MAG_01__testmultiplegenomes.RAST.CDS.371, Sphingomonas_sp._MAG_01__testmultiplegenomes.RAST.CDS.32, Sphingomonas_sp._MAG_01__testmultiplegenomes.RAST.CDS.1509, Sphingomonas_sp._MAG_01__testmultiplegenomes.RAST.CDS.3957, Sphingomonas_sp._MAG_01__testmultiplegenomes.RAST.CDS.3958, Sphingomonas_sp._MAG_01__testmultiplegenomes.RAST.CDS.113, Sphingomonas_sp._MAG_01__testmultiplegenomes.RAST.CDS.387, Sphingomonas_sp._MAG_01__testmultiplegenomes.RAST.CDS.1649, Sphingomonas_sp._MAG_01__testmultiplegenomes.RAST.CDS.3625, Sphingomonas_sp._MAG_01__testmultiplegenomes.RAST.CDS.1601, Sphingomonas_sp._MAG_01__testmultiplegenomes.RAST.CDS.1272, Sphingomonas_sp._MAG_01__testmultiplegenomes.RAST.CDS.3750

Subsystem: Alanine and aspartate metabolism